D-Glutamine and D-glutamate metabolism in Acinetobacter baumannii
Subsystem of KBase model GCF_000746645.1, a genome-scale metabolic model of Acinetobacter baumannii. It holds 3 reactions and 4 genes.
The model file names no subsystems; reactions are grouped by the subsystem or pathway that their identifiers have in BiGG, VMH, KEGG or MetaCyc, so a group may be only a fragment of its pathway.

reaction | equation | compartment | EC | gene rule | PMID
UDP-N-acetylmuramate:L-alanine ligase (ADP-forming) | ATP + L-Alanine + UDP-MurNAc -> ADP + Phosphate + H+ + UDP-N-acetylmuramoyl-L-alanine | cytosol | 6.3.2.8 | IX87_RS13405 | -
UDP-N-acetylmuramoyl-L-alanine:D-glutamate ligase(ADP-forming) | ATP + D-Glutamate + UDP-N-acetylmuramoyl-L-alanine -> ADP + Phosphate + H+ + UDP-N-acetylmuramoyl-L-alanyl-D-glutamate | cytosol | 6.3.2.9 | IX87_RS15465 | -
glutamate racemase | L-Glutamate <-> D-Glutamate | cytosol | 5.1.1.3 | IX87_RS13730 and IX87_RS16125 | -

Genes: IX87_RS13405, IX87_RS15465, IX87_RS13730, IX87_RS16125